Clostridium hathewayi DSM 13479 (cgj-tang/MAMBO_MCMC_run): Threonine and Lysine Metabolism
Organism: Hungatella hathewayi DSM 13479
6 reactions and 7 genes.
The model file names no subsystems; reactions are grouped by the subsystem or pathway that their identifiers have in BiGG, VMH, KEGG or MetaCyc, so a group may be only a fragment of its pathway.

- LL-2,6-Diaminoheptanedioate ⇌ meso-2,6-Diaminoheptanedioate in the cytosol. diaminopimelate epimerase (EC 5.1.1.7), encoded by g.26553.CDS.2800 or g.26553.CDS.2278.
- meso-2,6-Diaminoheptanedioate + H+ → CO2 + L-lysinium(1+) in the cytosol. diaminopimelate decarboxylase (EC 4.1.1.20), encoded by g.26553.CDS.510.
- H+ + L-lysinium(1+) → 1,5-Diaminopentane + CO2 in the cytosol. lysine decarboxylase (EC 4.1.1.18), encoded by g.26553.CDS.1384.
- L-homoserine + NADP+ ⇌ L-Aspartate 4-semialdehyde + H+ + NADPH in the cytosol. homoserine dehydrogenase (NADPH) (EC 1.1.1.3), encoded by g.26553.CDS.3059 or g.26553.CDS.3059.
- L-Aspartate 4-semialdehyde + NADP+ + phosphate ⇌ 4-Phospho-L-aspartate + H+ + NADPH in the cytosol. aspartate-semialdehyde dehydrogenase (EC 1.2.1.11), encoded by g.26553.CDS.4027 or g.26553.CDS.4027.
- H2O + O-phosphonato-L-homoserine(2-) → phosphate + L-threonine in the cytosol. threonine synthase (EC 4.2.3.1), encoded by g.26553.CDS.719.